One subsystem of AGORA2 Aeromonas veronii AER397, a genome-scale metabolic model of Aeromonas veronii AER397, version 2.01: 18 reactions and 33 genes.

reaction | equation | compartment | EC | gene rule | PMID
Phosphoacetylglucosamine Mutase | N-acetyl-D-glucosamine 6-phosphate(2-) <=> N-Acetyl-D-glucosamine 1-phosphate | cytosol | 5.4.2.3 | HMPREF1169_RS01400 or WP_005348962.1 | -
ATP:N-acetyl-D-glucosamine 1-phosphotransferase | N-acetyl-D-glucosamine + ATP <=> N-Acetyl-D-glucosamine 1-phosphate + ADP + proton | cytosol | - | WP_005355741.1 or HMPREF1169_RS18395 | -
UDP-N-Acetylglucosamine Diphosphorylase | N-Acetyl-D-glucosamine 1-phosphate + proton + UTP => Diphosphate + UDP-N-acetyl-alpha-D-glucosamine(2-) | cytosol | 2.7.7.23 | 1073384.3.3729_5_4.peg | -
UDP-N-acetylglucosamine 2-epimerase | UDP-N-acetyl-alpha-D-glucosamine(2-) <=> UDP-N-acetyl-D-mannosamine | cytosol | 5.1.3.14 | HMPREF1169_RS04685 or WP_005350301.1 or WP_005350280.1 or HMPREF1169_RS04625 | -
UDP-N-acetyl-D-glucosamine 2-epimerase (Hydrolysis) | Water + UDP-N-acetyl-alpha-D-glucosamine(2-) <=> N-acetyl-D-mannosamine + proton + UDP | cytosol | 3.2.1.183, 5.1.3.14, 5.1.3.7 | WP_005350280.1 or HMPREF1169_RS04625 or WP_005350301.1 or HMPREF1169_RS04685 | -
N-acetylneuraminate synthase | N-acetyl-D-mannosamine + Water + Phosphoenolpyruvate => N-acetylneuraminate + hydrogenphosphate | cytosol | 2.5.1.56, 4.1.3.19 | (HMPREF1169_RS04630 or WP_005350282.1) or WP_005349800.1 | -
Acetyl-CoA:N-acetylneuraminate 4-O-acetyltransferase | Acetyl-CoA + N-acetylneuraminate <=> N-Acetyl-4-O-acetylneuraminate + Coenzyme A | cytosol | - | WP_005355270.1 | -
UDP-N-Acetylglucosamine 4-Epimerase | UDP-N-acetyl-alpha-D-glucosamine(2-) <=> UDP-N-acetyl-D-galactosamine(2-) | cytosol | 5.1.3.7 | WP_005350299.1 or HMPREF1169_RS15155 or HMPREF1169_RS18015 or WP_005355531.1 or WP_005354620.1 | -
UDP-N-acetylglucosamine acyltransferase | (R)-3-Hydroxytetradecanoyl-[acyl-carrier protein] + UDP-N-acetyl-alpha-D-glucosamine(2-) <=> acyl carrier protein + UDP-3-O-(3-hydroxytetradecanoyl)-N-acetylglucosamine | cytosol | 2.3.1.129 | WP_041202744.1 or HMPREF1169_RS03375 | -
UDP-N-acetylglucosamine 1-carboxyvinyltransferase (EC 2.5.1.7) | Phosphoenolpyruvate + UDP-N-acetyl-alpha-D-glucosamine(2-) <=> hydrogenphosphate + UDP-N-acetyl-3-O-(1-carboxyvinyl)-D-glucosamine | cytosol | 2.5.1.7 | HMPREF1169_RS17100 or murA [WP_005336355.1] | -
N-Acetylneuraminate 9-Phosphate Pyruvate-Lyase (Pyruvate-Phosphorylating) | N-acetyl-D-mannosamine 6-phosphate(2-) + Water + Phosphoenolpyruvate => N-Acetylneuraminate 9-phosphate + hydrogenphosphate | cytosol | 2.5.1.57 | WP_005349800.1 | -
N-Acetylglucosamine-6-Phosphate Deacetylase | N-acetyl-D-glucosamine 6-phosphate(2-) + Water => Acetate + D-Glucosamine 6-phosphate | cytosol | 3.5.1.25 | WP_005354372.1 or WP_005350531.1 or HMPREF1169_RS05210 | -
Glucosamine-6-Phosphate Deaminase | D-Glucosamine 6-phosphate + Water => D-Fructose 6-phosphate + Ammonium | cytosol | 3.5.99.6 | HMPREF1169_RS05215 or nagB [WP_005334308.1] | -
Glutamine-Fructose-6-Phosphate Transaminase | D-Fructose 6-phosphate + L-glutamine => D-Glucosamine 6-phosphate + L-glutamate | cytosol | 2.6.1.16 | 1073384.3.3737.peg | -
Hexosaminidase | N,N-diacetylchitobiose + Water <=> 2 N-acetyl-D-glucosamine | cytosol | 3.2.1.52 | WP_005353829.1 or HMPREF1169_RS05225 | -
CDPglucose 4,6-hydro-lyase | CDPglucose => CDP-4-dehydro-6-deoxy-D-glucose + Water | cytosol | 4.2.1.45 | WP_005348590.1 or HMPREF1169_RS00205 | -
UDPglucosamine 4-epimerase | UDP-glucosamine <=> UDP-galactosamine | cytosol | - | WP_005355531.1 or HMPREF1169_RS18015 or WP_005354620.1 or WP_005350299.1 or HMPREF1169_RS15155 | -
Hexokinase (D-Glucosamine:ATP) | ATP + D-Glucosamine => ADP + D-Glucosamine 6-phosphate + proton | cytosol | 2.7.1.1, 2.7.1.8 | HMPREF1169_RS14495 | -

Subsystem: Aminosugar metabolism